Model Exported from COBRA Toolbox (emilpaulitz/PCM): MetaCyc:gamma-glutamyl cycle (plant pathway)
Organism: an organism or community that the file does not name
4 reactions and 8 genes.

1. L-cysteinylglycine dipeptidase (R00899), EC 3.4.11.1, 3.4.11.2, 3.4.11.23, 3.4.13.-
   H2O, water + Cys-Gly -> Glycine + Cysteine  (chloroplast)
   Genes: LOC119987213 or LOC119997435 or LOC120016068 or lcl_NC_052235.1_prot_XP_038700388.1_2455
   Note: Imported from aragem model, gpr from Uniprot

2. gamma-L-glutamyl-L-cysteine:glycine ligase (ADP-forming) (R00497), EC 6.3.2.3
   Adenosine 5-triphosphate + Glycine + gamma-L-Glutamyl-L-cysteine -> Adenosine 5-diphosphate + Orthophosphate + Glutathione + 2 H+, proton  (chloroplast)
   Genes: LOC120009293
   Note: Imported from aragem model, gpr from Uniprot

3. L-glutamate:L-cysteine gamma-ligase (ADP-forming) (R00894), EC 6.3.2.2
   Adenosine 5-triphosphate + Glutamate + Cysteine -> Adenosine 5-diphosphate + Orthophosphate + gamma-L-Glutamyl-L-cysteine  (chloroplast)
   Genes: lcl_NC_052251.1_prot_XP_038687485.1_643

4. 5-oxo-L-proline amidohydrolase (ATP-hydrolysing) (R00251), EC 3.5.2.9
   2 H2O, water + Adenosine 5-triphosphate + 5-Oxoproline -> Adenosine 5-diphosphate + Orthophosphate + Glutamate + 2 H+, proton  (chloroplast)
   Genes: Potri.017G124400 or Potri.004G091000
   Note: Evidence and GPR from Uniprot or BRENDA